alpha-Linolenic acid metabolism in Sulfolobus islandicus (strain L.S.2.15 / Lassen #1)
Subsystem of Path2Models BMID000000141205, a genome-scale metabolic model of Sulfolobus islandicus (strain L.S.2.15 / Lassen #1). It holds 6 reactions and 8 genes.
The model assigns no subsystems; reactions are grouped by the KEGG pathway of their KEGG reaction, so a group may be only a fragment of its pathway. Arrows are two-way because the pipeline did not curate directions.

1. R07899, EC 2.3.1.16
   CoA + OPC4-3-ketoacyl-CoA <-> acetyl-CoA(4-) + jasmonoyl-CoA  (intracellular)
   Genes: MetaCyc_GHOW_323_MONOMER
   KEGG R07899

2. R07895, EC 2.3.1.16
   CoA + OPC6-3-ketoacyl-CoA <-> acetyl-CoA(4-) + OPC4-CoA  (intracellular)
   Genes: MetaCyc_GHOW_323_MONOMER
   KEGG R07895

3. R07891, EC 2.3.1.16
   CoA + OPC8-3-ketoacyl-CoA <-> acetyl-CoA(4-) + OPC6-CoA  (intracellular)
   Genes: MetaCyc_GHOW_323_MONOMER
   KEGG R07891

4. R07893, EC 4.2.1.17, 4.2.1.74
   H2O + OPC6-trans-2-enoyl-CoA <-> OPC6-3-hydroxyacyl-CoA  (intracellular)
   Genes: MetaCyc_GHOW_440_MONOMER or MetaCyc_GHOW_775_MONOMER or MetaCyc_GHOW_929_MONOMER or MetaCyc_GHOW_1650_MONOMER or MetaCyc_GHOW_2326_MONOMER or MetaCyc_GHOW_2957_MONOMER or MetaCyc_GHOW_2958_MONOMER
   KEGG R07893

5. R07889, EC 4.2.1.17, 4.2.1.74
   H2O + OPC8-trans-2-enoyl-CoA <-> OPC8-3-hydroxyacyl-CoA  (intracellular)
   Genes: MetaCyc_GHOW_440_MONOMER or MetaCyc_GHOW_775_MONOMER or MetaCyc_GHOW_929_MONOMER or MetaCyc_GHOW_1650_MONOMER or MetaCyc_GHOW_2326_MONOMER or MetaCyc_GHOW_2957_MONOMER or MetaCyc_GHOW_2958_MONOMER
   KEGG R07889

6. R07897, EC 4.2.1.17, 4.2.1.74
   H2O + OPC4-trans-2-enoyl-CoA <-> OPC4-3-hydroxyacyl-CoA  (intracellular)
   Genes: MetaCyc_GHOW_440_MONOMER or MetaCyc_GHOW_775_MONOMER or MetaCyc_GHOW_929_MONOMER or MetaCyc_GHOW_1650_MONOMER or MetaCyc_GHOW_2326_MONOMER or MetaCyc_GHOW_2957_MONOMER or MetaCyc_GHOW_2958_MONOMER
   KEGG R07897

Genes: MetaCyc_GHOW_323_MONOMER, MetaCyc_GHOW_440_MONOMER, MetaCyc_GHOW_775_MONOMER, MetaCyc_GHOW_929_MONOMER, MetaCyc_GHOW_1650_MONOMER, MetaCyc_GHOW_2326_MONOMER, MetaCyc_GHOW_2957_MONOMER, MetaCyc_GHOW_2958_MONOMER